One subsystem of bin_015 (David-Lee86/min-com-choc), a genome-scale metabolic model of an organism or community that the file does not name: 4 reactions and 1 gene.

1. RXN-18590
   L-threonate + NAD+ -> 2-dehydro-L-erythronate + NADH + H+  (cytosol)
   Genes: bin_015_contig1_101891_102823_-

2. RXN-18592
   2-dehydro-L-erythronate <-> 3-dehydro-L-erythronate  (cytosol)

3. RXN-18595
   ATP + 3-dehydro-L-erythronate -> ADP + 3-dehydro-4-phospho-L-erythronate + H+  (cytosol)

4. RXN-18588
   3-dehydro-4-phospho-L-erythronate + H+ -> glycerone phosphate + CO2  (cytosol)

Subsystem: L-threonate degradation